One subsystem of lane821s003042_shovill (franciscozorrilla/soil_auxo), a genome-scale metabolic model of an organism or community that the file does not name: 3 reactions and 4 genes.
The model file names no subsystems; reactions are grouped by the subsystem or pathway that their identifiers have in BiGG, VMH, KEGG or MetaCyc, so a group may be only a fragment of its pathway.

1. Cytochrome-c oxidase (2 protons translocated) periplasm, EC 1.9.3.1
   2 Ferrocytochrome C [cytosol] + 4 H+ [cytosol] + 0.5 O2 [cytosol] -> 2 Ferricytochrome c [cytosol] + H2O [cytosol] + 2 H+ [periplasm]
   Genes: contig00001_923

2. Menaquinone cytochrome oxidoreductase (periplasmic) 3 proton translocated / 2e-
   2 Ferricytochrome c [cytosol] + H+ [cytosol] + Menaquinol 8 [cytosol] -> 2 Ferrocytochrome C [cytosol] + 3 H+ [periplasm] + Menaquinone 8 [cytosol]

3. Menaquinone:FAD oxidoreductase
   FADH2 + Menaquinone 8 -> FAD + Menaquinol 8  (cytosol)
   Genes: contig00001_392 or (contig00001_393 and contig00002_431)

Genes: contig00001_923, contig00001_392, contig00001_393, contig00002_431

Subsystem: Energy Metabolism